One subsystem of Gut microbiome atlas model msp_0570, a genome-scale metabolic model of Bifidobacterium dentium (metagenomic species pangenome msp_0570): 15 reactions.
The model file names no subsystems; reactions are grouped by the subsystem or pathway that their identifiers have in BiGG, VMH, KEGG or MetaCyc, so a group may be only a fragment of its pathway.

1. 2-Hydroxybutane-1,2,4-tricarboxylate 2-oxoglutarate-lyase, EC 2.3.3.14, 4.1.3.21
   H2O + Acetyl-CoA + 2-Oxoglutarate -> CoA + H+ + Homocitrate  (cytosol)

2. L-2-Aminoadipate:2-oxoglutarate aminotransferase, EC 2.6.1.39
   2-Oxoglutarate + L-2-Aminoadipate <-> L-Glutamate + 2-Oxoadipate  (cytosol)

3. Acetyl-L,L-diaminopimelate aminotransferase, EC 2.6.1.-
   2-Oxoglutarate + N-acetyl-LL-2,6-diaminopimelate <-> L-Glutamate + L-2-Acetamido-6-oxopimelate  (cytosol)

4. N-Succinyl-L-2,6-diaminoheptanedioate:2-ocoglytarate, EC 2.6.1.17
   2-Oxoglutarate + N-Succinyl-L-2,6-diaminopimelate <-> L-Glutamate + N-Succinyl-L-2-amino-6-oxopimelate  (cytosol)

5. Succinyl-CoA:2,3,4,5-tetrahydropyridine-2,6-dicarboxylate, EC 2.3.1.117
   CoA + N-Succinyl-L-2-amino-6-oxopimelate -> H2O + Succinyl-CoA + tetrahydrodipicolinate  (cytosol)

6. 2,3,4,5-Tetrahydrodipicolinate:NAD+ oxidoreductase, EC 1.3.1.26
   NAD + tetrahydrodipicolinate <-> NADH + H+ + Dihydrodipicolinate  (cytosol)

7. 2,3,4,5-Tetrahydrodipicolinate:NADP+ oxidoreductase, EC 1.3.1.26
   NADP + tetrahydrodipicolinate <-> NADPH + H+ + Dihydrodipicolinate  (cytosol)

8. Acetyl-CoA:L-2,3,4,5-tetrahydrodipicolinate N2-acetyltransferase, EC 2.3.1.89
   H2O + Acetyl-CoA + tetrahydrodipicolinate <-> CoA + L-2-Acetamido-6-oxopimelate  (cytosol)

9. N6-Acetyl-LL-2,6-diaminoheptanedioate amidohydrolase, EC 3.5.1.47
   H2O + N-acetyl-LL-2,6-diaminopimelate -> Acetate + LL-2,6-Diaminopimelate  (cytosol)

10. N-Succinyl-LL-2,6-diaminoheptanedioate amidohydrolase, EC 3.5.1.18
   H2O + N-Succinyl-L-2,6-diaminopimelate <-> Succinate + LL-2,6-Diaminopimelate  (cytosol)

11. LL-2,6-Diaminoheptanedioate 2-epimerase, EC 5.1.1.7
   LL-2,6-Diaminopimelate <-> meso-2,6-Diaminopimelate  (cytosol)

12. meso-2,6-Diaminoheptanedioate carboxy-lyase, EC 4.1.1.20
   H+ + meso-2,6-Diaminopimelate -> CO2 + L-Lysine  (cytosol)

13. UDP-N-acetylmuramoyl-L-alanyl-D-glutamate:meso-2,6-, EC 6.3.2.13
   ATP + meso-2,6-Diaminopimelate + UDP-N-acetylmuramoyl-L-alanyl-D-glutamate -> ADP + Phosphate + H+ + UDP-N-acetylmuramoyl-L-alanyl-D-gamma-glutamyl-meso-2-6-diaminopimelate  (cytosol)

14. UDP-N-acetylmuramoyl-L-alanyl-D-glutamyl-meso-2,6-, EC 6.3.2.10, 6.3.2.15
   ATP + Ala-Ala + UDP-N-acetylmuramoyl-L-alanyl-D-gamma-glutamyl-meso-2-6-diaminopimelate -> ADP + Phosphate + H+ + UDP-N-acetylmuramoyl-L-alanyl-D-glutamyl-6-carboxy-L-lysyl-D-alanyl- D-alanine  (cytosol)

15. LL-2,6-diaminoheptanedioate:2-oxoglutarate aminotransferase, EC 2.6.1.83
   2-Oxoglutarate + LL-2,6-Diaminopimelate -> H2O + L-Glutamate + H+ + tetrahydrodipicolinate  (cytosol)

Subsystem: Lysine biosynthesis